AGORA2 Staphylococcus aureus M0173: Ubiquinone and other terpenoid-quinone biosynthesis
Organism: Staphylococcus aureus M0173
24 reactions and 12 genes.

- 4-hydroxybenzoate + all-trans-Octaprenyl diphosphate -> 3-Octaprenyl-4-hydroxybenzoate + Diphosphate in the cytosol. Hydroxybenzoate octaprenyltransferase (EC 2.5.1.39), no gene assigned.
- 3-Octaprenyl-4-hydroxybenzoate + proton -> 2-Octaprenylphenol + Carbon dioxide in the cytosol. Octaprenyl-hydroxybenzoate decarboxylase (EC 4.1.1.-), no gene assigned.
- 2-Octaprenylphenol + 2 ATP + 3 Water + Nicotinamide adenine dinucleotide -> 2-Octaprenyl-6-hydroxyphenol + 2 ADP + 3 proton + Nicotinamide adenine dinucleotide - reduced + 2 hydrogenphosphate in the cytosol. 2-Octaprenylphenol hydroxylase (anaerobic), no gene assigned.
- 2-Octaprenyl-6-hydroxyphenol + S-Adenosyl-L-methionine -> 2-Octaprenyl-6-methoxyphenol + S-Adenosyl-L-homocysteine + proton in the cytosol. 2-octaprenyl-6-hydroxyphenol methylase (EC 2.1.1.222, 2.1.1.64), no gene assigned.
- 2-Octaprenyl-6-methoxyphenol + 2 ATP + 3 Water + Nicotinamide adenine dinucleotide -> 2-Octaprenyl-6-methoxy-1,4-benzoquinol + 2 ADP + 3 proton + Nicotinamide adenine dinucleotide - reduced + 2 hydrogenphosphate in the cytosol. 2-octaprenyl-6-methoxyphenol hydroxylase (anaerobic) (EC 1.14.13.-), no gene assigned.
- 2-Octaprenyl-6-methoxy-1,4-benzoquinol + S-Adenosyl-L-methionine -> 2-Octaprenyl-3-methyl-6-methoxy- 1,4-benzoquinol + S-Adenosyl-L-homocysteine + proton in the cytosol. 2-Octaprenyl-6-methoxy-benzoquinol methylase (EC 2.1.1.201), no gene assigned.
- 2-Octaprenyl-3-methyl-6-methoxy- 1,4-benzoquinol + 2 ATP + 3 Water + Nicotinamide adenine dinucleotide -> 2-Octaprenyl-3-methyl-5-hydroxy-6-methoxy-1,4-benzoquinol + 2 ADP + 3 proton + Nicotinamide adenine dinucleotide - reduced + 2 hydrogenphosphate in the cytosol. 2-Octaprenyl-3-methyl-6-methoxy-1,4-benzoquinol hydroxylase (anaerobic) (EC 1.14.13.-), no gene assigned.
- 2-Octaprenyl-3-methyl-5-hydroxy-6-methoxy-1,4-benzoquinol + S-Adenosyl-L-methionine -> S-Adenosyl-L-homocysteine + proton + Ubiquinol-8 in the cytosol. 3-Dimethylubiquinonol 3-methyltransferase (EC 2.1.1.64), no gene assigned.
- S-Adenosyl-L-homocysteine + Menaquinol 7 + Nicotinamide adenine dinucleotide phosphate -> 2-Demethylmenaquinone 7 + S-Adenosyl-L-methionine + Nicotinamide adenine dinucleotide phosphate - reduced in the cytosol. S-adenosylmethione,2-demthylmenaquinone methyltransferase (menaquinone 7), no gene assigned.
- 2-Demethylmenaquinone 7 + Carbon dioxide + Nicotinamide adenine dinucleotide - reduced + Diphosphate -> 1,4-Dihydroxy-2-naphthoate + all-trans-Heptaprenyl diphosphate + Nicotinamide adenine dinucleotide in the cytosol. 1,4-dihydroxy-2-naphthoate polyprenyltransferase (EC 2.5.1.74), no gene assigned.
- 1,4-Dihydroxy-2-naphthoate + all-trans-Octaprenyl diphosphate -> 2-Demethylmenaquinone 8 + Carbon dioxide + proton + Diphosphate in the cytosol. 1,4-dihydroxy-2-naphthoate octaprenyltransferase, encoded by 1157013.3.1828.peg.
- 2-Demethylmenaquinone 8 + S-Adenosyl-L-methionine <-> S-Adenosyl-L-homocysteine + proton + Menaquinone 8 in the cytosol. S-adenosylmethione:2-demthylmenaquinone methyltransferase (menaquinone 8), encoded by 1157013.3.1123.peg or 1157013.3.2263.peg.
- 1,4-Dihydroxy-2-naphthoate + proton + all-trans-Octaprenyl diphosphate -> 2-Demethylmenaquinol 8 + Carbon dioxide + Diphosphate in the cytosol. 1,4-dihydroxy-2-naphthoate octaprenyltransferase (EC 2.5.1.74), no gene assigned.
- 2-Demethylmenaquinol 8 + S-Adenosyl-L-methionine -> S-Adenosyl-L-homocysteine + proton + Menaquinol 8 in the cytosol. S-adenosylmethione:2-demthylmenaquinole methyltransferase (menaquinone 8) (EC 2.1.1.163), no gene assigned.
- 2-Oxoglutarate + proton + Isochorismate <-> 2-Succinyl-6-hydroxy-2,4-cyclohexadiene-1-carboxylate + Carbon dioxide + Pyruvate in the cytosol. 2 succinyl 6 hydroxy 2 4 cyclohexadiene 1 carboxylate synthase (EC 4.2.99.20, 2.2.1.9), no gene assigned.
- 2-Succinyl-6-hydroxy-2,4-cyclohexadiene-1-carboxylate -> Water + o-Succinylbenzoate in the cytosol. O-succinylbenzoate-CoA synthase (EC 4.2.1.-), encoded by 1157013.3.2580.peg.
- ATP + Coenzyme A + o-Succinylbenzoate -> AMP + Diphosphate + O-Succinylbenzoyl-CoA in the cytosol. o-succinylbenzoate-CoA ligase (EC 6.2.1.26), encoded by 1157013.3.2581.peg.
- proton + O-Succinylbenzoyl-CoA -> 1,4-Dihydroxy-2-naphthoyl-CoA + Water in the cytosol. 1,4-dihydroxy-2-naphthoyl-CoA synthase, encoded by SWU_RS13210.
- 1,4-Dihydroxy-2-naphthoyl-CoA + Water -> Coenzyme A + 1,4-Dihydroxy-2-naphthoate + proton in the cytosol. 1,4-dihydroxy-2-naphthoyl-CoA hydrolase, encoded by 1157013.3.1733.peg.
- O-Succinylbenzoyl-CoA -> Coenzyme A + 1,4-Dihydroxy-2-naphthoate in the cytosol. naphthoate synthase (EC 4.1.3.36), encoded by 1157013.3.1832.peg.
- 4-hydroxybenzoate + Pyruvate <-> chorismate in the cytosol. 4-hydroxybenzoate:pyruvate ligase, reversible, no gene assigned.
- chorismate <-> Isochorismate in the cytosol. isochorismate synthase (EC 5.4.99.6), encoded by 1157013.3.1829.peg.
- 2-Oxoglutarate + proton + Isochorismate -> 2-Succinyl-5-enolpyruvyl-6-hydroxy-3-cyclohexene-1-carboxylate + Carbon dioxide in the cytosol. 2-succinyl-5-enolpyruvyl-6-hydroxy-3-cyclohexene-1-carboxylic-acid synthase (EC 2.2.1.9), encoded by 1157013.3.1830.peg.
- 2-Succinyl-5-enolpyruvyl-6-hydroxy-3-cyclohexene-1-carboxylate -> 2-Succinyl-6-hydroxy-2,4-cyclohexadiene-1-carboxylate + Pyruvate in the cytosol. 2-succinyl-6-hydroxy-2,4-cyclohexadiene-1-carboxylate synthase (EC 4.2.99.20), encoded by 1157013.3.1831.peg or 1157013.3.2125.peg.

Genes: 1157013.3.1123.peg, 1157013.3.2263.peg, 1157013.3.1828.peg, SWU_RS13210, 1157013.3.1829.peg, 1157013.3.1733.peg, 1157013.3.1832.peg, 1157013.3.1830.peg, 1157013.3.1831.peg, 1157013.3.2125.peg, 1157013.3.2581.peg, 1157013.3.2580.peg